One subsystem of . (ModelSEED/MicrobiomeNotebooks), a genome-scale metabolic model of Parabacteroides distasonis ATCC 8503: 3 reactions and 3 genes.
The model file names no subsystems; reactions are grouped by the subsystem or pathway that their identifiers have in BiGG, VMH, KEGG or MetaCyc, so a group may be only a fragment of its pathway.

1. 1,4-dihydroxy-2-naphthoate octaprenyltransferase, EC 2.5.1.74
   1-4-Dihydroxy-2-naphthoate + Farnesylfarnesylgeraniol → CO2 + PPi + 2-Demethylmenaquinol 8  (cytosol)
   Genes: MGNFBC_08105

2. S-adenosylmethione:2-demthylmenaquinole methyltransferase (menaquinone 8), EC 2.1.1.163
   S-Adenosyl-L-methionine + 2-Demethylmenaquinol 8 ⇌ S-Adenosyl-homocysteine + H+ + Menaquinol 8  (cytosol)
   Genes: MGNFBC_10365

3. GTP 7,8-8,9-dihydrolase, EC 3.5.4.16
   H2O + GTP → Formate + H+ + 7,8-Dihydroneopterin 3'-triphosphate  (cytosol)
   Genes: MGNFBC_13910

Subsystem: superpathway of chorismate metabolism